AGORA2 Clostridium botulinum F str 230613: Pentose phosphate pathway
Organism: Clostridium botulinum F str 230613
14 reactions and 15 genes.

1. Deoxyribokinase (DRBK), EC 2.7.1.15
   ATP + 2-deoxy-D-ribose -> 2-deoxy-D-ribose 5-phosphate(2-) + ADP + H+  (cytosol)
   Genes: g.3249.peg.990

2. 2-Deoxy-D-ribose-5-phosphate acetaldehyde-lyase (DRPAr), EC 4.1.2.4
   2-deoxy-D-ribose 5-phosphate(2-) <-> Acetaldehyde + Glyceraldehyde 3-phosphate  (cytosol)
   Genes: g.3249.peg.584

3. 2-dehydro-3-deoxy-D-gluconate-6-phosphate (EDA_R), EC 4.1.2.14
   2-Dehydro-3-deoxy-D-gluconate 6-phosphate <-> Glyceraldehyde 3-phosphate + Pyruvate  (cytosol)
   Genes: 758678.3.317_1.peg

4. Transaldolase (TALA), EC 2.2.1.2
   Glyceraldehyde 3-phosphate + Sedoheptulose 7-phosphate <-> D-Erythrose 4-phosphate + D-Fructose 6-phosphate  (cytosol)
   Genes: 758678.3.1364_41.peg or 758678.3.2250_41.peg

5. Sedoheptulose 1,7-bisphosphate D-glyceraldehyde-3-phosphate-lyase (FBA3), EC 4.1.2.13
   Sedoheptulose 1,7-bisphosphate <-> Dihydroxyacetone phosphate + D-Erythrose 4-phosphate  (cytosol)
   Genes: g.3249.peg.1867

6. Transketolase (TKT2), EC 2.2.1.1
   D-Erythrose 4-phosphate + D-xylulose 5-phosphate(2-) <-> D-Fructose 6-phosphate + Glyceraldehyde 3-phosphate  (cytosol)
   Genes: 758678.3.3686_43.peg or 758678.3.3687_44.peg

7. Transketolase (TKT1), EC 2.2.1.1
   alpha-D-Ribose 5-phosphate + D-xylulose 5-phosphate(2-) <-> Glyceraldehyde 3-phosphate + Sedoheptulose 7-phosphate  (cytosol)
   Genes: 758678.3.3686_43.peg or 758678.3.3687_44.peg

8. ATPSedoheptulose 7-phosphate 1-phosphotransferase (PFK_3), EC 2.7.1.11
   ATP + Sedoheptulose 7-phosphate -> ADP + H+ + Sedoheptulose 1,7-bisphosphate  (cytosol)
   Genes: g.3249.peg.2364

9. Phosphopentomutase (PPM), EC 5.4.2.-, 5.4.2.2, 5.4.2.7
   alpha-D-Ribose 1-phosphate <-> alpha-D-Ribose 5-phosphate  (cytosol)
   Genes: g.3249.peg.2488

10. Phosphoribosylpyrophosphate Synthetase (PRPPS), EC 2.7.6.1
   ATP + alpha-D-Ribose 5-phosphate <-> AMP + H+ + 5-Phospho-alpha-D-ribose 1-diphosphate  (cytosol)
   Genes: g.3249.peg.3301

11. Ribose-5-Phosphate Isomerase (RPI), EC 5.3.1.6
   alpha-D-Ribose 5-phosphate <-> D-ribulose 5-phosphate(2-)  (cytosol)
   Genes: 758678.3.145_40.peg

12. Ribulose 5-Phosphate 3-Epimerase (RPE), EC 5.1.3.1
   D-ribulose 5-phosphate(2-) <-> D-xylulose 5-phosphate(2-)  (cytosol)
   Genes: g.3249.peg.1201

13. Ribokinase (RBK), EC 2.7.1.15
   ATP + D-ribose -> ADP + H+ + alpha-D-Ribose 5-phosphate  (cytosol)
   Genes: g.3249.peg.990

14. D-Ribulokinase (RBK_D), EC 2.7.1.47
   ATP + D-ribulose -> ADP + H+ + D-ribulose 5-phosphate(2-)  (cytosol)
   Genes: g.3249.peg.1055 or g.3249.peg.3204